Pathway: Nucleotide metabolism - Enterococcus faecium Aus0004
KEGG pathway efc01232
Organism: Enterococcus faecium Aus0004 (Prokaryotes > Bacteria > Bacilli > Enterococcus)
Derived from the reference map by orthology, which does not show that the pathway is active here.
Class: Pathway map

[Deoxyribonucleotide biosynthesis, ADP/GDP/CDP/UDP => dATP/dGTP/dCTP/dUTP (module M00053, complete in this genome)]
1) ADP => dADP. dADP + Thioredoxin disulfide + H2O <=> Thioredoxin + ADP (R02017, EC 1.17.4.1). Catalysed by ribonucleoside-diphosphate reductase alpha chain: EFAU004_02440; ribonucleoside-diphosphate reductase beta chain: EFAU004_02441.
2) dADP <=> dATP. ATP + dADP <=> ADP + dATP (R01137, EC 2.7.4.6). Catalysed by nucleoside-diphosphate kinase: ndk (EFAU004_00616).
3) New starting compound: GDP => dGDP. dGDP + Thioredoxin disulfide + H2O <=> GDP + Thioredoxin (R02019, EC 1.17.4.1). Catalysed by ribonucleoside-diphosphate reductase alpha chain: EFAU004_02440; ribonucleoside-diphosphate reductase beta chain: EFAU004_02441.
4) dGDP <=> dGTP. ATP + dGDP <=> ADP + dGTP (R01857, EC 2.7.4.6). Catalysed by nucleoside-diphosphate kinase: ndk.
5) New starting compound: CDP => dCDP. dCDP + Thioredoxin disulfide + H2O <=> Thioredoxin + CDP (R02024, EC 1.17.4.1). Catalysed by ribonucleoside-diphosphate reductase alpha chain: EFAU004_02440; ribonucleoside-diphosphate reductase beta chain: EFAU004_02441.
6) dCDP <=> dCTP. ATP + dCDP <=> ADP + dCTP (R02326, EC 2.7.4.6). Catalysed by nucleoside-diphosphate kinase: ndk.
7) New starting compound: UDP <=> dUDP. dUDP + Thioredoxin disulfide + H2O <=> Thioredoxin + UDP (R02018, EC 1.17.4.1). Catalysed by ribonucleoside-diphosphate reductase alpha chain: EFAU004_02440; ribonucleoside-diphosphate reductase beta chain: EFAU004_02441.
8) dUDP <=> dUTP. ATP + dUDP <=> ADP + dUTP (R02331, EC 2.7.4.6). Catalysed by nucleoside-diphosphate kinase: ndk.

[Pyrimidine deoxyribonucleotide biosynthesis, UDP => dTTP (module M00938, complete in this genome)]
1) UDP <=> dUDP. Reaction R02018 (EFAU004_02440, EFAU004_02441), as in step 7 of module M00053.
2) dUDP <=> dUTP. Reaction R02331 (ndk), as in step 8 of module M00053.
3) dUTP => dUMP. dUTP + H2O <=> dUMP + Diphosphate (R02100, EC 3.6.1.23). Catalysed by dUTP diphosphatase: EFAU004_02660.
4) dUMP => dTMP. dUMP + 5,10-Methylenetetrahydrofolate <=> Dihydrofolate + dTMP (R02101, EC 2.1.1.45). Catalysed by thymidylate synthase: thyA (EFAU004_01194).
5) dTMP => dTDP. ATP + dTMP <=> ADP + dTDP (R02094, EC 2.7.4.9). Catalysed by dTMP kinase: tmk (EFAU004_00713).
6) dTDP <=> dTTP. ATP + dTDP <=> ADP + dTTP (R02093, EC 2.7.4.6). Catalysed by nucleoside-diphosphate kinase: ndk.

[Guanine ribonucleotide biosynthesis, IMP => GDP,GTP (module M00050, complete in this genome)]
1) IMP => Xanthosine 5'-phosphate. IMP + NAD+ + H2O <=> Xanthosine 5'-phosphate + NADH + H+ (R01130, EC 1.1.1.205). Catalysed by IMP dehydrogenase: guaB (EFAU004_02855).
2) Xanthosine 5'-phosphate => GMP. ATP + Xanthosine 5'-phosphate + Ammonia <=> AMP + Diphosphate + GMP (R01230, EC 6.3.5.2). Catalysed by GMP synthase (glutamine-hydrolysing): guaA (EFAU004_00073). Alternatively: ATP + Xanthosine 5'-phosphate + L-Glutamine + H2O <=> AMP + Diphosphate + GMP + L-Glutamate (R01231, EC 6.3.5.2). Catalysed by GMP synthase (glutamine-hydrolysing): guaA.
3) GMP <=> GDP. ATP + GMP <=> ADP + GDP (R00332, EC 2.7.4.8). Catalysed by guanylate kinase: EFAU004_00900, gmk (EFAU004_02625).
4) GDP <=> GTP. ATP + GDP <=> ADP + GTP (R00330, EC 2.7.4.6). Catalysed by nucleoside-diphosphate kinase: ndk.

[Pyrimidine ribonucleotide biosynthesis, UMP => UDP/UTP,CDP/CTP (module M00052, complete in this genome)]
1) UMP <=> UDP. ATP + UMP <=> ADP + UDP (R00158, EC 2.7.4.22). Catalysed by uridylate kinase: pyrH (EFAU004_01726).
2) UDP <=> UTP. ATP + UDP <=> ADP + UTP (R00156, EC 2.7.4.6). Catalysed by nucleoside-diphosphate kinase: ndk.
3) UTP => CTP. ATP + UTP + Ammonia <=> ADP + Orthophosphate + CTP (R00571, EC 6.3.4.2). Catalysed by CTP synthase: pyrG (EFAU004_00694). Alternatively: ATP + UTP + L-Glutamine + H2O <=> ADP + Orthophosphate + CTP + L-Glutamate (R00573, EC 6.3.4.2). Catalysed by CTP synthase: pyrG.
4) CTP <=> CDP. ATP + CDP <=> ADP + CTP (R00570, EC 2.7.4.6). Catalysed by nucleoside-diphosphate kinase: ndk.

[Adenine ribonucleotide biosynthesis, IMP => ADP,ATP (module M00049, complete in this genome)]
1) IMP => N6-(1,2-Dicarboxyethyl)-AMP. GTP + IMP + L-Aspartate <=> GDP + Orthophosphate + N6-(1,2-Dicarboxyethyl)-AMP (R01135, EC 6.3.4.4). Catalysed by adenylosuccinate synthase: purA (EFAU004_00018).
2) N6-(1,2-Dicarboxyethyl)-AMP => AMP. N6-(1,2-Dicarboxyethyl)-AMP <=> Fumarate + AMP (R01083, EC 4.3.2.2). Catalysed by adenylosuccinate lyase: purB (EFAU004_01115).
3) AMP <=> ADP. ATP + AMP <=> 2 ADP (R00127, EC 2.7.4.3). Catalysed by adenylate kinase: adk (EFAU004_00116).
4) ADP <=> ATP. ATP + NDP <=> ADP + Nucleoside triphosphate (R00331, EC 2.7.4.6). Catalysed by nucleoside-diphosphate kinase: ndk.

[Further reactions]
- Inosine <=> Hypoxanthine. Inosine + Orthophosphate <=> Hypoxanthine + alpha-D-Ribose 1-phosphate (R01863, EC 2.4.2.1). Catalysed by purine-nucleoside phosphorylase: EFAU004_00085; purine-nucleoside phosphorylase: deoD (EFAU004_00086).
- Guanosine <=> Guanine. Guanosine + Orthophosphate <=> Guanine + alpha-D-Ribose 1-phosphate (R02147, EC 2.4.2.1). Catalysed by purine-nucleoside phosphorylase: EFAU004_00085; purine-nucleoside phosphorylase: deoD.
- Adenine <=> AMP. AMP + Diphosphate <=> Adenine + 5-Phospho-alpha-D-ribose 1-diphosphate (R00190, EC 2.4.2.7). Catalysed by adenine phosphoribosyltransferase: apt (EFAU004_01013).
- Adenine => Hypoxanthine. Adenine + H2O <=> Hypoxanthine + Ammonia (R01244, EC 3.5.4.2). Catalysed by adenine deaminase: ade (EFAU004_02519).
- Hypoxanthine => IMP. IMP + Diphosphate <=> Hypoxanthine + 5-Phospho-alpha-D-ribose 1-diphosphate (R01132, EC 2.4.2.8). Catalysed by hypoxanthine phosphoribosyltransferase: hpt (EFAU004_02600).
- GMP => IMP. IMP + Ammonia + NADP+ <=> GMP + NADPH + H+ (R01134, EC 1.7.1.7). Catalysed by GMP reductase: guaC (EFAU004_01096).
- Deoxyguanosine <=> Guanine. Deoxyguanosine + Orthophosphate <=> Guanine + 2-Deoxy-D-ribose 1-phosphate (R01969, EC 2.4.2.1). Catalysed by purine-nucleoside phosphorylase: EFAU004_00085; purine-nucleoside phosphorylase: deoD.
- Guanine => GMP. GMP + Diphosphate <=> Guanine + 5-Phospho-alpha-D-ribose 1-diphosphate (R01229, EC 2.4.2.22, 2.4.2.8). Catalysed by hypoxanthine phosphoribosyltransferase: hpt; xanthine phosphoribosyltransferase: xpt (EFAU004_01119).
- dGMP <=> dGDP. ATP + dGMP <=> ADP + dGDP (R02090, EC 2.7.4.8). Catalysed by guanylate kinase: EFAU004_00900, gmk.
- Uracil => UMP. UMP + Diphosphate <=> Uracil + 5-Phospho-alpha-D-ribose 1-diphosphate (R00966, EC 2.4.2.9). Catalysed by uracil phosphoribosyltransferase: upp (EFAU004_02297); pyrimidine operon attenuation protein / uracil phosphoribosyltransferase: pyrR (EFAU004_00971).
- Uridine => UMP. ATP + Uridine <=> ADP + UMP (R00964, EC 2.7.1.48). Catalysed by uridine kinase: udk (EFAU004_00209).
- Uridine => UMP. GTP + Uridine <=> GDP + UMP (R00968, EC 2.7.1.48). Catalysed by uridine kinase: udk.
- Uridine <=> Uracil. Uridine + Orthophosphate <=> Uracil + alpha-D-Ribose 1-phosphate (R01876, EC 2.4.2.2). Catalysed by pyrimidine-nucleoside phosphorylase: pdp (EFAU004_00077).
- Cytidine => CMP. ATP + Cytidine <=> ADP + CMP (R00513, EC 2.7.1.48). Catalysed by uridine kinase: udk.
- CMP <=> CDP. ATP + CMP <=> ADP + CDP (R00512, EC 2.7.4.25). Catalysed by CMP/dCMP kinase: cmk (EFAU004_01208).
- Cytidine => CMP. GTP + Cytidine <=> GDP + CMP (R00517, EC 2.7.1.48). Catalysed by uridine kinase: udk.
- Cytidine => Uridine. Cytidine + H2O <=> Uridine + Ammonia (R01878, EC 3.5.4.5). Catalysed by cytidine deaminase: EFAU004_00079.
- Cytidine <=> Cytosine. Cytidine + Orthophosphate <=> Cytosine + alpha-D-Ribose 1-phosphate (R02296, EC 2.4.2.2). Catalysed by pyrimidine-nucleoside phosphorylase: pdp.
- dCMP => dUMP. dCMP + H2O <=> dUMP + Ammonia (R01663, EC 3.5.4.12). Catalysed by dCMP deaminase: EFAU004_01074.
- dUMP => dUDP. ATP + dUMP <=> ADP + dUDP (R02098, EC 2.7.4.9). Catalysed by dTMP kinase: tmk.
- Deoxyuridine => dUMP. ATP + Deoxyuridine <=> ADP + dUMP (R02099, EC 2.7.1.21). Catalysed by thymidine kinase: tdk (EFAU004_02304).
- dCMP <=> dCDP. ATP + dCMP <=> ADP + dCDP (R01665, EC 2.7.4.25). Catalysed by CMP/dCMP kinase: cmk.
- Deoxycytidine => Deoxyuridine. Deoxycytidine + H2O <=> Deoxyuridine + Ammonia (R02485, EC 3.5.4.5). Catalysed by cytidine deaminase: EFAU004_00079.
- Thymidine => dTMP. ATP + Thymidine <=> ADP + dTMP (R01567, EC 2.7.1.21). Catalysed by thymidine kinase: tdk.
- Thymidine <=> Thymine. Thymidine + Orthophosphate <=> Thymine + 2-Deoxy-D-ribose 1-phosphate (R01570, EC 2.4.2.2). Catalysed by pyrimidine-nucleoside phosphorylase: pdp.
- dTTP => dTMP. dTTP + H2O <=> dTMP + Diphosphate (R11323, EC 3.6.1.-). Catalysed by nucleoside triphosphate pyrophosphatase: EFAU004_00178.
- Adenosine <=> Adenine. Adenosine + Orthophosphate <=> Adenine + alpha-D-Ribose 1-phosphate (R01561, EC 2.4.2.1). Catalysed by purine-nucleoside phosphorylase: EFAU004_00085; purine-nucleoside phosphorylase: deoD.
- Xanthine => Xanthosine 5'-phosphate. Xanthosine 5'-phosphate + Diphosphate <=> Xanthine + 5-Phospho-alpha-D-ribose 1-diphosphate (R02142, EC 2.4.2.22, 2.4.2.8). Catalysed by hypoxanthine phosphoribosyltransferase: hpt; xanthine phosphoribosyltransferase: xpt.
- Xanthosine <=> Xanthine. Xanthosine + Orthophosphate <=> Xanthine + alpha-D-Ribose 1-phosphate (R02297, EC 2.4.2.1). Catalysed by purine-nucleoside phosphorylase: EFAU004_00085; purine-nucleoside phosphorylase: deoD.
- ATP => dATP. ATP + Formate <=> dATP + CO2 + H2O (R11634, EC 1.1.98.6). Catalysed by ribonucleoside-triphosphate reductase (formate): nrdD (EFAU004_00721).
- GTP => dGTP. GTP + Formate <=> dGTP + CO2 + H2O (R11633, EC 1.1.98.6). Catalysed by ribonucleoside-triphosphate reductase (formate): nrdD.
- UTP => UMP. UTP + H2O <=> UMP + Diphosphate (R00662, EC 3.6.1.-). Catalysed by nucleoside triphosphate pyrophosphatase: EFAU004_00178.
- UTP => dUTP. UTP + Formate <=> dUTP + CO2 + H2O (R11635, EC 1.1.98.6). Catalysed by ribonucleoside-triphosphate reductase (formate): nrdD.
- CTP => CMP. CTP + H2O <=> CMP + Diphosphate (R00515, EC 3.6.1.-). Catalysed by nucleoside triphosphate pyrophosphatase: EFAU004_00178.
- CTP => dCTP. CTP + Formate <=> dCTP + CO2 + H2O (R11636, EC 1.1.98.6). Catalysed by ribonucleoside-triphosphate reductase (formate): nrdD.
- dIDP <=> dITP. ATP + dIDP <=> ADP + dITP (R03530, EC 2.7.4.6). Catalysed by nucleoside-diphosphate kinase: ndk.
- Deoxyinosine <=> Hypoxanthine. Deoxyinosine + Orthophosphate <=> Hypoxanthine + 2-Deoxy-D-ribose 1-phosphate (R02748, EC 2.4.2.1). Catalysed by purine-nucleoside phosphorylase: EFAU004_00085; purine-nucleoside phosphorylase: deoD.
- IDP <=> ITP. ATP + IDP <=> ADP + ITP (R00722, EC 2.7.4.6). Catalysed by nucleoside-diphosphate kinase: ndk.
- dAMP <=> dADP. ATP + dAMP <=> ADP + dADP (R01547, EC 2.7.4.3). Catalysed by adenylate kinase: adk.
- Deoxyadenosine <=> Adenine. Deoxyadenosine + Orthophosphate <=> Adenine + 2-Deoxy-D-ribose 1-phosphate (R02557, EC 2.4.2.1). Catalysed by purine-nucleoside phosphorylase: EFAU004_00085; purine-nucleoside phosphorylase: deoD.

[Modules complete in this genome]
- Adenine ribonucleotide biosynthesis, IMP => ADP,ATP (M00049)
- Guanine ribonucleotide biosynthesis, IMP => GDP,GTP (M00050)
- Pyrimidine ribonucleotide biosynthesis, UMP => UDP/UTP,CDP/CTP (M00052)
- Deoxyribonucleotide biosynthesis, ADP/GDP/CDP/UDP => dATP/dGTP/dCTP/dUTP (M00053)
- Pyrimidine deoxyribonucleotide biosynthesis, UDP => dTTP (M00938)
